AzL1_transposed_filled_constrained (YahyaFarooqi/AntiGEM): genome-scale metabolic model of Bacillus subtilis subsp. subtilis str. 168
File AzL1_transposed_filled_constrained.xml in the GitHub repository YahyaFarooqi/AntiGEM.

The model has 357 reactions, 362 metabolites and 356 genes. Metabolites by compartment: cytosol 339, extracellular space 23.
The model file names no subsystems; reactions are grouped by the subsystem or pathway that their identifiers have in BiGG, VMH, KEGG or MetaCyc, so a group may be only a fragment of its pathway.

Subsystems (reactions, genes):
- Nucleotide Salvage Pathway: 30, 26
- Lipids: 28, 21
- Cofactor and Prosthetic Group Biosynthesis: 24, 24
- Exchange and demand reactions: 18, 0
- Membrane Lipid Metabolism: 17, 10
- Cell Envelope Biosynthesis: 17, 18
- Purine and Pyrimidine Biosynthesis: 16, 15
- Valine, leucine, and isoleucine metabolism: 15, 14
- Tyrosine, Tryptophan, and Phenylalanine Metabolism: 12, 13
- Transport: 11, 16
- Glycolysis / Gluconeogenesis: 10, 14
- Arginine and proline metabolism: 10, 15
- Transport, extracellular: 9, 6
- Amino acids and related molecules: 9, 10
- Threonine and Lysine Metabolism: 9, 11
- Cell wall: 9, 13
- Folate Metabolism: 8, 10
- Histidine metabolism: 7, 6
- Citric Acid Cycle: 7, 12
- Methionine Metabolism: 7, 6
- Fatty acid synthesis: 7, 9
- Fatty Acid Degradation: 5, 9
- Alternate Carbon Metabolism: 5, 4
- Pentose phosphate pathway: 5, 4
- Alanine and Aspartate Metabolism: 4, 6
- Glycine and Serine Metabolism: 4, 4
- Nucleotides and nucleic acids: 4, 6
- Purine metabolism: 3, 2
- Membrane bioenergetics: 3, 10
- Anaplerotic Reactions: 3, 3
- Valine, leucine and isoleucine degradation: 3, 4
- Pyruvate metabolism: 2, 2
- Nitrogen metabolism: 2, 1
- Coenzymes and prosthetic groups: 2, 2
- Biomass and maintenance functions: 2, 0
- Oxidative Phosphorylation: 2, 12
- Nucleotide Metabolism: 2, 2
- Terpenoid backbone biosynthesis: 2, 0
- Teichoic acid biosynthesis: 2, 3
- Glutamate metabolism: 2, 3
- Ubiquinone and other terpenoid-quinone biosynthesis: 1, 1
- Methane metabolism: 1, 4
- Fructose and mannose metabolism: 1, 2
- Carbohydrate Metabolism: 1, 1
- Sulfur metabolism: 1, 1
- Alternate Carbon, Butanediol Metabolism: 1, 7
- Purine metabolism (De novo): 1, 2
- Glycerolipid metabolism: 1, 2
- ROS Detoxification: 1, 3
- Cholesterol metabolism: 1, 0
- Folate biosynthesis: 1, 1
- Butanoate metabolism: 1, 0
- Glycerophospholipid metabolism: 1, 1
- Pyrimidine metabolism: 1, 1
- Nucleotides: 1, 1
- Carbohydrates and related molecules: 1, 3
- Phosphate and sulfur: 1, 2
- Aminosugars metabolism: 1, 2
- UREA CYCLE: 1, 3
- Glyoxylate and dicarboxylate metabolism: 1, 3

Biomass reaction B subtilis biomass  demand: 0.000367 10-Formyltetrahydrofolate + 0.266902 L-Alanine + 0.00467 AMP + 0.193021 L-Arginine + 0.147987 L-Asparagine + 0.148014 L-Aspartate + 105.053 ATP + 0.003205 Calcium + 5e-06 Cardiolipin B subtilis + 0.000251 CDP + 0.001042 CMP + 0.038902 CTP + 0.05699 L-Cysteine + 0.00011 Diglucosyl 1 2 diacylglycerol + 0.022982 DATP + 0.01738 DCTP + 0.017398 DGTP + 0.022899 DTTP + 0.00345 Iron (Fe3+) + 0.00018 GDP + 0.260335 L-Glutamine + 0.260378 L-Glutamate + 0.408288 Glycine + 0.000503 GMP + 0.003624 Glycerol teichoic acid n45 unlinked unsubstituted + 0.002347 Glycerol teichoic acid n45 unlinked D ala substituted + 0.001819 Glycerol teichoic acid n45 unlinked glucose substituted + 0.062667 GTP + 105 H2O + 0.081739 L-Histidine + 0.269905 L-Isoleucine + 0.706312 Potassium + 0.346445 L-Leucine + 7e-06 Lipoteichoic acid n24 linked glucose substituted + 6e-06 Lipoteichoic acid n24 linked N acetyl D glucosamine + 1.8e-05 Lipoteichoic acid n24 linked D alanine substituted + 1.5e-05 Lipoteichoic acid n24 linked unsubstituted + 0.323093 L-Lysine + 2.2e-05 Lysylphophatidylglycerol + 8.6e-05 Monoglucosyl 1 2 diacylglycerol + 0.113326 L-Methionine + 0.101714 Magnesium + 0.000266 Menaquinol 7 + 0.016164 Nicotinamide adenine dinucleotide + 0.000934 Nicotinamide adenine dinucleotide phosphate + 0.000216 Nicotinamide adenine dinucleotide phosphate - reduced + 0.101817 Peptidoglycan subunit of Bacillus subtilis + 0.000176 Phosphatidylglycerol B subtils + 0.175939 L-Phenylalanine + 0.000918 Diphosphate + 0.160642 L-Proline + 0.00056 Phosphatidylethanolamine B subtilis + 0.216213 L-Serine + 6.6e-05 Triglucosyl 1 2 diacylglycerol + 0.003112 Minor teichoic acid acetylgalactosamine glucose phosphate n30 + 0.186317 L-Threonine + 0.054336 L-Tryptophan + 0.110824 L-Tyrosine + 0.041501 UTP + 0.306734 L-Valine => 104.997 ADP + 105 H+ + 104.986 Phosphate